TrL2_transposed_filled_constrained (YahyaFarooqi/AntiGEM): Transport, extracellular
Organism: Bacillus subtilis subsp. subtilis str. 168
9 reactions and 6 genes.
The model file names no subsystems; reactions are grouped by the subsystem or pathway that their identifiers have in BiGG, VMH, KEGG or MetaCyc, so a group may be only a fragment of its pathway.

1. Acetate reversible transport via proton symport
   Acetate [cytosol] + H+ [cytosol] -> Acetate [extracellular space] + H+ [extracellular space]

2. CO2 transporter via diffusion
   CO2 [cytosol] -> CO2 [extracellular space]

3. Glycine reversible transport via proton symport
   Glycine [extracellular space] + H+ [extracellular space] -> Glycine [cytosol] + H+ [cytosol] Closed in the default model.

4. H2O transport via diffusion
   H2O [cytosol] -> H2O [extracellular space]

5. Glycolate transport via proton symport, reversible
   Glycolate [cytosol] + H+ [cytosol] -> Glycolate [extracellular space] + H+ [extracellular space]
   Genes: lctP [BSU03060] or lutP [BSU34190]

6. O2 transport  diffusion
   O2 [extracellular space] -> O2 [cytosol]

7. Ammonia reversible transport
   Ammonium [extracellular space] <-> Ammonium [cytosol]
   Genes: amtB [BSU36510]

8. Phosphate reversible transport via symport
   H+ [extracellular space] + Phosphate [extracellular space] -> H+ [cytosol] + Phosphate [cytosol]
   Genes: pitB [BSU12840]

9. Succinate transport via proton symport
   H+ [cytosol] + Succinate [cytosol] -> H+ [extracellular space] + Succinate [extracellular space]
   Genes: maeS [BSU07570] or dctP [BSU04470]